Cardiolipin Biosynthesis CL(i-12:0/i-21:0/i-12:0/i-20:0) (SMP0054093, PW055001)

Organism: Homo sapiens
Category: Disease

Description
Cardiolipin (CL) is an important component of the inner mitochondrial membrane where it constitutes about 20% of the total lipid composition. It is essential for the optimal function of numerous enzymes that are involved in mitochondrial energy metabolism. (Wikipedia) Cardiolipin biosynthesis occurs mainly in the mitochondria, but there also exists an alternative synthesis route for CDP-diacylglycerol that takes place in the endoplasmic reticulum. This second route may supplement this pathway. All membrane-localized enzymes are coloured dark green in the image. First, dihydroxyacetone phosphate (or glycerone phosphate) from glycolysis is used by the cytosolic enzyme glycerol-3-phosphate dehydrogenase [NAD(+)] to synthesize sn-glycerol 3-phosphate. Second, the mitochondrial outer membrane enzyme glycerol-3-phosphate acyltransferase esterifies an acyl-group to the sn-1 position of sn-glycerol 3-phosphate to form 1-acyl-sn-glycerol 3-phosphate (lysophosphatidic acid or LPA). Third, the enzyme 1-acyl-sn-glycerol-3-phosphate acyltransferase converts LPA into phosphatidic acid (PA or 1,2-diacyl-sn-glycerol 3-phosphate) by esterifying an acyl-group to the sn-2 position of the glycerol backbone. PA is then transferred to the inner mitochondrial membrane to continue cardiolipin synthesis. Fourth, magnesium-dependent phosphatidate cytidylyltransferase catalyzes the conversion of PA into CDP-diacylglycerol. Fifth, CDP-diacylglycerol--glycerol-3-phosphate 3-phosphatidyltransferase synthesizes phosphatidylglycerophosphate (PGP). Sixth, phosphatidylglycerophosphatase and protein-tyrosine phosphatase dephosphorylates PGP to form phosphatidylglycerol (PG). Last, cardiolipin synthase catalyzes the synthesis of cardiolipin by transferring a phosphatidyl group from a second CDP-diacylglycerol to PG. It requires a divalent metal cation cofactor. Newly synthesized cardiolipins undergo remodeling, a process carried out by the enzyme tafazzin. A mutated tafazzin gene disrupts this post-synthetic remodeling and causes Barth syndrome (BTHS), an X-linked human disease (PMID: 16973164). BTHS patients seem to lack acyl specificity and consequently, many potential cardiolipin species can exist (PMID: 16226238).

Reactions and transport
1. NADH + Dihydroxyacetone phosphate + Hydrogen Ion => NAD + Glycerol 3-phosphate; catalysed by Glycerol-3-phosphate dehydrogenase [NAD(+)], cytoplasmic (GPD1)
2. Isododecanoyl-CoA + Glycerol 3-phosphate => Coenzyme A + LPA(i-12:0/0:0); catalysed by Glycerol-3-phosphate acyltransferase 1, mitochondrial (GPAM)
3. LPA(i-12:0/0:0) + Isoheneicosanoyl-CoA => Coenzyme A + PA(i-12:0/i-21:0); catalysed by 1-acyl-sn-glycerol-3-phosphate acyltransferase epsilon (AGPAT5)
4. Cytidine triphosphate + PA(i-12:0/i-21:0) => CDP-DG(i-12:0/i-21:0) + Pyrophosphate; catalysed by Phosphatidate cytidylyltransferase 2 (CDS2); EC 2.7.7.41
5. CDP-DG(i-12:0/i-21:0) + Glycerol 3-phosphate => Cytidine monophosphate + PGP(i-12:0/i-21:0); catalysed by CDP-diacylglycerol--glycerol-3-phosphate 3-phosphatidyltransferase, mitochondrial (PGS1); EC 2.7.8.5
6. Water + PGP(i-12:0/i-21:0) => Phosphate + PG(i-12:0/i-21:0); catalysed by Phosphatidylglycerophosphatase and protein-tyrosine phosphatase 1 (PTPMT1)
7. CDP-DG(i-12:0/i-20:0) + PG(i-12:0/i-21:0) => Cytidine monophosphate + CL(i-12:0/i-21:0/i-12:0/i-20:0); catalysed by Cardiolipin synthase (CRLS1)

Linked pathways
Glycolysis via Dihydroxyacetone phosphate

Proteins
Phosphatidate cytidylyltransferase 2 (CDS2, O95674); Cardiolipin synthase (CRLS1, Q9UJA2); CDP-diacylglycerol--glycerol-3-phosphate 3-phosphatidyltransferase, mitochondrial (PGS1, Q32NB8); Glycerol-3-phosphate acyltransferase 1, mitochondrial (GPAM, Q9HCL2); Glycerol-3-phosphate dehydrogenase [NAD(+)], cytoplasmic (GPD1, P21695); Phosphatidylglycerophosphatase and protein-tyrosine phosphatase 1 (PTPMT1, Q8WUK0); 1-acyl-sn-glycerol-3-phosphate acyltransferase epsilon (AGPAT5, Q9NUQ2)

Metabolites
CDP-DG(i-12:0/i-20:0); CDP-DG(i-12:0/i-21:0); CL(i-12:0/i-21:0/i-12:0/i-20:0); Coenzyme A; Cytidine monophosphate; Cytidine triphosphate; Dihydroxyacetone phosphate; Glycerol 3-phosphate; Hydrogen Ion; Isododecanoyl-CoA; Isoheneicosanoyl-CoA; LPA(i-12:0/0:0); NAD; NADH; PA(i-12:0/i-21:0); PG(i-12:0/i-21:0); PGP(i-12:0/i-21:0); Phosphate; Pyrophosphate; Water

References
PMID 16678169, PMID 21173190, PMID 22409430, PMID 18238778, PMID 16460752, PMID 24549054, PMID 7772607, PMID 14702039, PMID 17974005